A KEGG organism pathway
Organism: Ferruginibacter albus (Prokaryotes > Bacteria > Bacteroidota > Ferruginibacter) (part 6 of 6)
Genes are placed on KEGG's reference pathway by orthology. The organism may not use every step.

Further reactions:
  NAD+ <=> Nicotinamide. NAD+ + Histone N6-acetyl-L-lysine + H2O <=> Nicotinamide + Histone-L-lysine + O-Acetyl-ADP-ribose + H+ (R10633, EC 2.3.1.286). Catalysed by NAD-dependent protein deacetylase/lipoamidase: K9M53_09895.
  NAD+ <=> Nicotinamide. NAD+ + Protein N6-acetyl-L-lysine + H2O <=> Nicotinamide + Protein lysine + O-Acetyl-ADP-ribose + H+ (R10634, EC 2.3.1.286). Catalysed by NAD-dependent protein deacetylase/lipoamidase: K9M53_09895.
  NAD+ <=> NADP+. NADPH + NAD+ + H+ <=> NADP+ + NADH + H+ (R13176, EC 7.1.1.1). Catalysed by proton-translocating NAD(P)+ transhydrogenase subunit alpha: K9M53_01785, K9M53_01790; proton-translocating NAD(P)+ transhydrogenase subunit beta: K9M53_01795.
  dGDP <=> dGTP. dGTP + Pyruvate <=> dGDP + Phosphoenolpyruvate (R01858, EC 2.7.1.40). Catalysed by pyruvate kinase: pyk.
  dGDP <=> dGMP. ATP + dGMP <=> ADP + dGDP (R02090, EC 2.7.4.8). Catalysed by guanylate kinase: gmk.
  dCDP <=> dCMP. ATP + dCMP <=> ADP + dCDP (R01665, EC 2.7.4.25). Catalysed by CMP/dCMP kinase: cmk.
  Links Enzyme N6-(lipoyl)lysine + 4-Methyl-2-oxopentanoate and [Dihydrolipoyllysine-residue (2-methylpropanoyl)transferase] S-(3-methylbutanoyl)dihydrolipoyllysine. 4-Methyl-2-oxopentanoate + Enzyme N6-(lipoyl)lysine <=> [Dihydrolipoyllysine-residue (2-methylpropanoyl)transferase] S-(3-methylbutanoyl)dihydrolipoyllysine + CO2 (R01702, EC 1.2.4.4). Catalysed by 2-oxoisovalerate dehydrogenase E1 component: K9M53_00335.
  L-Alanine <=> Pyruvate. L-Alanine + NAD+ + H2O <=> Pyruvate + Ammonia + NADH + H+ (R00396, EC 1.4.1.1). Catalysed by alanine dehydrogenase: K9M53_01755.
  L-Alanine <=> D-Alanine (R00401, EC 5.1.1.1). Catalysed by Alr-MurF fusion protein: K9M53_03695.
  L-Citrulline <=> L-Arginine. L-Arginine + H2O <=> L-Citrulline + Ammonia (R00552, EC 3.5.3.6). Catalysed by arginine deiminase: K9M53_07960.
  Indole <=> L-Tryptophan. L-Serine + Indole <=> L-Tryptophan + H2O (R00674, EC 4.2.1.20). Catalysed by tryptophan synthase alpha chain: trpA; tryptophan synthase beta chain: trpB.
  Pyridoxal phosphate <=> Pyridoxamine phosphate. Pyridoxamine phosphate + H2O + Oxygen <=> Pyridoxal phosphate + Ammonia + Hydrogen peroxide (R00277, EC 1.4.3.5). Catalysed by pyridoxamine 5'-phosphate oxidase: pdxH.
  D-Glucono-1,5-lactone <=> beta-D-Glucose. beta-D-Glucose + NAD+ <=> D-Glucono-1,5-lactone + NADH + H+ (R01520, EC 1.1.1.47). Catalysed by glucose 1-dehydrogenase: K9M53_00265.
  D-Glucono-1,5-lactone <=> beta-D-Glucose. beta-D-Glucose + NADP+ <=> D-Glucono-1,5-lactone + NADPH + H+ (R01521, EC 1.1.1.47). Catalysed by glucose 1-dehydrogenase: K9M53_00265.
  D-Glucono-1,5-lactone <=> D-Glucose. D-Glucose + Ubiquinone <=> D-Glucono-1,5-lactone + Ubiquinol (R06620, EC 1.1.5.2). Catalysed by quinoprotein glucose dehydrogenase: K9M53_03715.
  2-Dehydro-3-deoxy-D-gluconate <=> (4S)-4,6-Dihydroxy-2,5-dioxohexanoate. 2-Dehydro-3-deoxy-D-gluconate + NAD+ <=> (4S)-4,6-Dihydroxy-2,5-dioxohexanoate + NADH + H+ (R01542, EC 1.1.1.127). Catalysed by 2-dehydro-3-deoxy-D-gluconate 5-dehydrogenase: kduD (K9M53_08320).
  O-Phospho-L-serine <=> L-Cysteine. O-Phospho-L-serine + Hydrogen sulfide <=> L-Cysteine + Orthophosphate (R07274, EC 2.5.1.47). Catalysed by cysteine synthase: cysK.
  Thiamine <=> 5-(2-Hydroxyethyl)-4-methylthiazole. Thiamine + Pyridine <=> Heteropyrithiamine + 5-(2-Hydroxyethyl)-4-methylthiazole (R02863, EC 2.5.1.2). Catalysed by thiamine pyridinylase: K9M53_05980.
  Thymidine <=> dTMP. ATP + Thymidine <=> ADP + dTMP (R01567, EC 2.7.1.21). Catalysed by thymidine kinase: K9M53_02350.
  dTTP <=> dTMP. dTTP + H2O <=> dTMP + Diphosphate (R11323, EC 3.6.1.-). Catalysed by nucleoside triphosphate pyrophosphatase: K9M53_09175.
  Thymidine <=> dTMP. dTMP + H2O <=> Thymidine + Orthophosphate (R01569, EC 3.1.3.5). Catalysed by 5'/3'-nucleotidase: surE.
  7,8-Diaminononanoate <=> 8-Amino-7-(carboxyamino)nonanoate. 7,8-Diaminononanoate + CO2 <=> 8-Amino-7-(carboxyamino)nonanoate (R12933, EC 6.3.3.3). Catalysed by dethiobiotin synthetase: bioD.
  3-Hydroxypimeloyl-CoA <=> 3-Oxopimeloyl-CoA. 3-Hydroxypimeloyl-CoA + NAD+ <=> 3-Oxopimeloyl-CoA + NADH + H+ (R05305, EC 1.1.1.35). Catalysed by 3-hydroxyacyl-CoA dehydrogenase: K9M53_02445.
  3-Oxopimeloyl-CoA <=> Glutaryl-CoA. 3-Oxopimeloyl-CoA + CoA <=> Glutaryl-CoA + Acetyl-CoA (R05586, EC 2.3.1.16). Catalysed by acetyl-CoA acyltransferase: K9M53_02230.
  Biotin <=> Biotinyl-5'-AMP. ATP + Biotin <=> Diphosphate + Biotinyl-5'-AMP (R01074, EC 6.3.4.15). Catalysed by BirA family transcriptional regulator, biotin operon repressor / biotin---[acetyl-CoA-carboxylase] ligase: K9M53_14890.
  Biotinyl-5'-AMP <=> Holo-[carboxylase]. Biotinyl-5'-AMP + Apo-[carboxylase] <=> AMP + Holo-[carboxylase] (R05145, EC 6.3.4.15). Catalysed by BirA family transcriptional regulator, biotin operon repressor / biotin---[acetyl-CoA-carboxylase] ligase: K9M53_14890.
  HCO3- <=> CO2. HCO3- + H+ <=> CO2 + H2O (R10092, EC 4.2.1.1). Catalysed by carbonic anhydrase: K9M53_15855.
  Starch <=> alpha-D-Glucose. Starch + H2O <=> D-Glucose + Starch (R01790, EC 3.2.1.3). Catalysed by glucan 1,4-alpha-glucosidase: K9M53_11500.
  Maltose <=> D-Glucose. Maltose + H2O <=> 2 D-Glucose (R00028, EC 3.2.1.20). Catalysed by alpha-glucosidase: K9M53_13530.
  Maltose <=> D-Glucose. Amylose + n D-Glucose <=> n Maltose (R05196, EC 2.4.1.25). Catalysed by 4-alpha-glucanotransferase: K9M53_11215.
  S-Adenosyl-L-homocysteine <=> S-Inosyl-L-homocysteine. S-Adenosyl-L-homocysteine + H2O <=> S-Inosyl-L-homocysteine + Ammonia (R00193, EC 3.5.4.28). Catalysed by 5-methylthioadenosine/S-adenosylhomocysteine deaminase: K9M53_15155.
  4a-Hydroxytetrahydrobiopterin <=> Dihydrobiopterin. 4a-Hydroxytetrahydrobiopterin <=> Dihydrobiopterin + H2O (R04734, EC 4.2.1.96). Catalysed by 4a-hydroxytetrahydrobiopterin dehydratase: K9M53_00165.
  Tetrahydrobiopterin <=> 7,8-Dihydrobiopterin. Tetrahydrobiopterin + NADP+ <=> 7,8-Dihydrobiopterin + NADPH + H+ (R11765, EC 1.5.1.3). Catalysed by dihydrofolate reductase: K9M53_01775.
  O-Acetyl-L-serine <=> S-Sulfo-L-cysteine. O-Acetyl-L-serine + Thiosulfate <=> S-Sulfo-L-cysteine + Acetate (R03132, EC 2.5.1.144). Catalysed by S-sulfo-L-cysteine synthase (O-acetyl-L-serine-dependent): cysM (K9M53_11435).
  Naringenin <=> Naringenin 7-O-beta-D-glucoside. Naringenin 7-O-beta-D-glucoside + H2O <=> Naringenin + beta-D-Glucose (R13081, EC 3.2.1.21). Catalysed by beta-glucosidase: K9M53_09635, K9M53_09640, bglX; beta-glucosidase: K9M53_04600.
  (S)-4-Hydroxymandelonitrile <=> Dhurrin. Dhurrin + H2O <=> (S)-4-Hydroxymandelonitrile + beta-D-Glucose (R10035, EC 3.2.1.21). Catalysed by beta-glucosidase: K9M53_09635, K9M53_09640, bglX; beta-glucosidase: K9M53_04600.
  Reduced FMN <=> Prenylated FMNH2. Dimethylallyl phosphate + Reduced FMN <=> Prenylated FMNH2 + Orthophosphate (R11225, EC 2.5.1.129). Catalysed by flavin prenyltransferase: K9M53_12900.
  Propanoate <=> Propanoyl-CoA. ATP + Propanoate + CoA <=> AMP + Diphosphate + Propanoyl-CoA (R00925, EC 6.2.1.1). Catalysed by acetyl-CoA synthetase: acs.
  D-Tagatose 6-phosphate <=> D-Tagatose 1,6-bisphosphate. D-Tagatose 6-phosphate + ATP <=> D-Tagatose 1,6-bisphosphate + ADP (R03236, EC 2.7.1.11). Catalysed by 6-phosphofructokinase 1: pfkA.
  D-Tagatose 6-phosphate <=> D-Tagatose 1,6-bisphosphate. CTP + D-Tagatose 6-phosphate <=> CDP + D-Tagatose 1,6-bisphosphate (R03237, EC 2.7.1.11). Catalysed by 6-phosphofructokinase 1: pfkA.
  D-Tagatose 6-phosphate <=> D-Tagatose 1,6-bisphosphate. UTP + D-Tagatose 6-phosphate <=> UDP + D-Tagatose 1,6-bisphosphate (R03238, EC 2.7.1.11). Catalysed by 6-phosphofructokinase 1: pfkA.
  D-Tagatose 6-phosphate <=> D-Tagatose 1,6-bisphosphate. ITP + D-Tagatose 6-phosphate <=> IDP + D-Tagatose 1,6-bisphosphate (R03239, EC 2.7.1.11). Catalysed by 6-phosphofructokinase 1: pfkA.
  myo-Inositol 4-phosphate <=> myo-Inositol. myo-Inositol 4-phosphate + H2O <=> myo-Inositol + Orthophosphate (R01186, EC 3.1.3.25). Catalysed by myo-inositol-1(or 4)-monophosphatase: K9M53_15620.
  Agmatine <=> N-Carbamoylputrescine. Agmatine + H2O <=> N-Carbamoylputrescine + Ammonia (R01416, EC 3.5.3.12). Catalysed by agmatine deiminase: K9M53_12620.
  N-Carbamoylputrescine <=> Putrescine. N-Carbamoylputrescine + H2O <=> Putrescine + CO2 + Ammonia (R01152, EC 3.5.1.53). Catalysed by N-carbamoylputrescine amidase: K9M53_12615.
  L-Glutamate 5-semialdehyde <=> L-Glutamate. L-Glutamate 5-semialdehyde + NAD+ + H2O <=> L-Glutamate + NADH + H+ (R00245, EC 1.2.1.88). Catalysed by 1-pyrroline-5-carboxylate dehydrogenase: pruA.
  3'-Phosphoadenylyl sulfate <=> Adenylyl sulfate. 3'-Phosphoadenylyl sulfate + H2O <=> Adenylyl sulfate + Orthophosphate (R00508, EC 3.1.3.7). Catalysed by bifunctional oligoribonuclease and PAP phosphatase NrnA: K9M53_09995.
  UDP-L-arabinose <=> UDP-L-arabinofuranose (R09009, EC 5.4.99.9). Catalysed by UDP-galactopyranose mutase: glf.
  sn-Glycerol 3-phosphate <=> Glycerone phosphate. sn-Glycerol 3-phosphate + NAD+ <=> Glycerone phosphate + NADH + H+ (R00842, EC 1.1.1.94). Catalysed by glycerol-3-phosphate dehydrogenase (NAD(P)+): K9M53_14085.
  sn-Glycerol 3-phosphate <=> Glycerone phosphate. sn-Glycerol 3-phosphate + NADP+ <=> Glycerone phosphate + NADPH + H+ (R00844, EC 1.1.1.94). Catalysed by glycerol-3-phosphate dehydrogenase (NAD(P)+): K9M53_14085.
  sn-Glycerol 3-phosphate <=> 1-Acyl-sn-glycerol 3-phosphate. Acyl phosphate + sn-Glycerol 3-phosphate <=> 1-Acyl-sn-glycerol 3-phosphate + Orthophosphate (R12241, EC 2.3.1.275). Catalysed by acyl phosphate:glycerol-3-phosphate acyltransferase: plsY (K9M53_06935).
  1,2-Diacyl-sn-glycerol <=> Phosphatidate. ATP + 1,2-Diacyl-sn-glycerol <=> ADP + Phosphatidate (R02240, EC 2.7.1.107). Catalysed by diacylglycerol kinase (ATP): K9M53_13900.
  UDP-N-acetyl-D-galactosaminuronic acid <=> UDP-2-acetamido-2-deoxy-alpha-D-galacturonamide. UDP-N-acetyl-D-galactosaminuronic acid + ATP + L-Glutamine + H2O <=> UDP-2-acetamido-2-deoxy-alpha-D-galacturonamide + AMP + L-Glutamate + Diphosphate (R12590, EC 6.3.5.-). Catalysed by glutamine-dependent amidotransferase: asnB (K9M53_00710).
  5-Dehydro-4-deoxy-D-glucuronate <=> (4S)-4,6-Dihydroxy-2,5-dioxohexanoate (R04383, EC 5.3.1.17). Catalysed by 4-deoxy-L-threo-5-hexosulose-uronate ketol-isomerase: kduI (K9M53_08325).
  Cardiolipin <=> Phosphatidylglycerol. 2 Phosphatidylglycerol <=> Cardiolipin + Glycerol (R07390, EC 2.7.8.-). Catalysed by cardiolipin synthase A/B: K9M53_13300.
  D-Glucose 6-phosphate <=> D-Glucose. ATP + D-Glucose <=> ADP + D-Glucose 6-phosphate (R00299, EC 2.7.1.2). Catalysed by glucokinase: K9M53_07915.
  D-Glucose 6-phosphate <=> D-Fructose 6-phosphate (R00771, EC 5.3.1.9). Catalysed by glucose-6-phosphate isomerase: pgi.
  Glutathione <=> Cys-Gly. Glutathione + H2O <=> Cys-Gly + L-Glutamate (R00494, EC 3.4.19.13). Catalysed by gamma-glutamyltranspeptidase / glutathione hydrolase: ggt (K9M53_14610).
  Cys-Gly <=> Glycine + L-Cysteine. Cys-Gly + H2O <=> L-Cysteine + Glycine (R00899, EC 3.4.11.2). Catalysed by aminopeptidase N: K9M53_13175.
  Glutathione <=> (5-L-Glutamyl)-L-amino acid. Glutathione + L-Amino acid <=> Cys-Gly + (5-L-Glutamyl)-L-amino acid (R01262, EC 2.3.2.2). Catalysed by gamma-glutamyltranspeptidase / glutathione hydrolase: ggt.
  R-S-Glutathione <=> R-S-Cysteinylglycine. R-S-Glutathione + H2O <=> R-S-Cysteinylglycine + L-Glutamate (R03916, EC 2.3.2.2). Catalysed by gamma-glutamyltranspeptidase / glutathione hydrolase: ggt.
  R-S-Cysteinylglycine <=> S-Substituted L-cysteine. R-S-Cysteinylglycine + H2O <=> S-Substituted L-cysteine + Glycine (R04951, EC 3.4.11.2). Catalysed by aminopeptidase N: K9M53_13175.
  Glutathione disulfide <=> Glutathione. Hydrogen peroxide + 2 Glutathione <=> Glutathione disulfide + 2 H2O (R00274, EC 1.11.1.9). Catalysed by glutathione peroxidase: K9M53_01515.
  Peptide <=> L-Proline. Peptide + H2O <=> L-Proline + Peptide (R00135, EC 3.4.11.5). Catalysed by proline iminopeptidase: K9M53_03125, K9M53_12795.
  4-Hydroxy-2-oxoglutarate <=> Glyoxylate. 4-Hydroxy-2-oxoglutarate <=> Pyruvate + Glyoxylate (R00470, EC 4.1.3.42). Catalysed by 2-dehydro-3-deoxyphosphogluconate aldolase / (4S)-4-hydroxy-2-oxoglutarate aldolase: eda.
  L-Asparagine <=> L-Aspartate. L-Asparagine + H2O <=> L-Aspartate + Ammonia (R00485, EC 3.5.1.1). Catalysed by L-asparaginase: K9M53_09225.
  L-Asparagine <=> L-Aspartate. ATP + L-Aspartate + L-Glutamine + H2O <=> AMP + Diphosphate + L-Asparagine + L-Glutamate (R00578, EC 6.3.5.4). Catalysed by asparagine synthase (glutamine-hydrolysing): asnB (K9M53_00665), asnB, asnB (K9M53_07300), asnB (K9M53_15890).
  ITP <=> IMP. ITP + H2O <=> IMP + Diphosphate (R00720, EC 3.6.1.66). Catalysed by XTP/dITP diphosphohydrolase: rdgB.
  ITP <=> IDP. ATP + IDP <=> ADP + ITP (R00722, EC 2.7.4.6). Catalysed by nucleoside-diphosphate kinase: K9M53_10000.
  Ethanol <=> Acetaldehyde. Ethanol + NADP+ <=> Acetaldehyde + NADPH + H+ (R00746, EC 1.1.1.2). Catalysed by alcohol dehydrogenase (NADP+): K9M53_07165.
  Dolichyl phosphate D-mannose <=> GDP-mannose + Dolichyl phosphate. GDP-mannose + Dolichyl phosphate <=> GDP + Dolichyl phosphate D-mannose (R01009, EC 2.4.1.83). Catalysed by dolichol-phosphate mannosyltransferase: K9M53_04920.
  2-Oxosuccinamate <=> Oxaloacetate. 2-Oxosuccinamate + H2O <=> Oxaloacetate + Ammonia (R00348, EC 3.5.1.3). Catalysed by omega-amidase: K9M53_15605.
  Acyl-[acyl-carrier protein] <=> trans-2,3-Dehydroacyl-[acyl-carrier protein]. Acyl-[acyl-carrier protein] + NADP+ <=> trans-2,3-Dehydroacyl-[acyl-carrier protein] + NADPH + H+ (R01404, EC 1.3.1.10). Catalysed by enoyl-[acyl-carrier protein] reductase I: K9M53_09100.
  1,4-beta-D-Xylan <=> D-Xylose. D-Xylose + 1,4-beta-D-Xylan <=> 1,4-beta-D-Xylan + H2O (R01433, EC 3.2.1.37). Catalysed by xylan 1,4-beta-xylosidase: K9M53_04040.
  D-Xylose <=> D-Xylulose (R01432, EC 5.3.1.5). Catalysed by xylose isomerase: xylA.
  Cob(I)alamin <=> Cobamide coenzyme. ATP + Cob(I)alamin <=> Triphosphate + Cobamide coenzyme (R01492, EC 2.5.1.17). Catalysed by cob(I)alamin adenosyltransferase: K9M53_09085.
  Deoxycytidine <=> dCMP. dCMP + H2O <=> Deoxycytidine + Orthophosphate (R01664, EC 3.1.3.5). Catalysed by 5'/3'-nucleotidase: surE.
  Deoxycytidine <=> dCMP. ATP + Deoxycytidine <=> ADP + dCMP (R01666, EC 2.7.1.74). Catalysed by deoxyadenosine/deoxycytidine kinase: K9M53_09065.
  Pyridoxal <=> Pyridoxamine. Pyridoxamine + H2O + Oxygen <=> Pyridoxal + Ammonia + Hydrogen peroxide (R01710, EC 1.4.3.5). Catalysed by pyridoxamine 5'-phosphate oxidase: pdxH.
  Pyridoxal <=> Pyridoxine. Pyridoxine + Oxygen <=> Pyridoxal + Hydrogen peroxide (R01711, EC 1.4.3.5). Catalysed by pyridoxamine 5'-phosphate oxidase: pdxH.
  (R)-S-Lactoylglutathione <=> (R)-Lactate. (R)-S-Lactoylglutathione + H2O <=> Glutathione + (R)-Lactate (R01736, EC 3.1.2.6). Catalysed by hydroxyacylglutathione hydrolase: K9M53_13885, K9M53_14340.
  O-Acetyl-L-homoserine <=> L-Homoserine. Acetyl-CoA + L-Homoserine <=> CoA + O-Acetyl-L-homoserine (R01776, EC 2.3.1.31). Catalysed by homoserine O-acetyltransferase/O-succinyltransferase: metX.
  Mannitol <=> D-Mannitol 1-phosphate. D-Mannitol 1-phosphate + H2O <=> Mannitol + Orthophosphate (R02167, EC 3.1.3.22). Catalysed by mannitol-1-/sugar-/sorbitol-6-/2-deoxyglucose-6-phosphatase: hxpB (K9M53_02905).
  Nicotinamide-beta-riboside <=> Nicotinamide. Nicotinamide-beta-riboside + Orthophosphate <=> Nicotinamide + alpha-D-Ribose 1-phosphate (R02294, EC 2.4.2.1). Catalysed by purine-nucleoside phosphorylase: K9M53_12275.
  Nicotinamide-beta-riboside <=> Nicotinamide D-ribonucleotide. Nicotinamide D-ribonucleotide + H2O <=> Nicotinamide-beta-riboside + Orthophosphate (R02323, EC 3.1.3.5). Catalysed by 5'/3'-nucleotidase: surE.
  Nicotinamide D-ribonucleotide <=> NAD+. ATP + Nicotinamide D-ribonucleotide <=> Diphosphate + NAD+ (R00137, EC 2.7.7.18). Catalysed by nicotinate-nucleotide adenylyltransferase: K9M53_15960.
  Nicotinamide D-ribonucleotide <=> Nicotinate D-ribonucleotide. Nicotinamide D-ribonucleotide + H2O <=> Nicotinate D-ribonucleotide + Ammonia (R02322, EC 3.5.1.42). Catalysed by nicotinamide-nucleotide amidase: K9M53_05200.
  Deoxycytidine <=> Deoxyuridine. Deoxycytidine + H2O <=> Deoxyuridine + Ammonia (R02485, EC 3.5.4.5). Catalysed by cytidine deaminase: K9M53_11335.
  Deoxyuridine <=> dUMP. ATP + Deoxyuridine <=> ADP + dUMP (R02099, EC 2.7.1.21). Catalysed by thymidine kinase: K9M53_02350.
  Deoxyuridine <=> dUMP. dUMP + H2O <=> Deoxyuridine + Orthophosphate (R02102, EC 3.1.3.5). Catalysed by 5'/3'-nucleotidase: surE.
  Deoxyuridine <=> Uracil. Deoxyuridine + Orthophosphate <=> Uracil + 2-Deoxy-D-ribose 1-phosphate (R02484, EC 2.4.2.3, 2.4.2.1). Catalysed by uridine phosphorylase: K9M53_08970; purine-nucleoside phosphorylase: K9M53_12275.
  beta-D-Fructose 6-phosphate <=> alpha-D-Glucose 6-phosphate. alpha-D-Glucose 6-phosphate <=> beta-D-Fructose 6-phosphate (R02740, EC 5.3.1.9). Catalysed by glucose-6-phosphate isomerase: pgi.
  2-Deoxy-D-ribose 5-phosphate <=> D-Glyceraldehyde 3-phosphate. 2-Deoxy-D-ribose 5-phosphate <=> D-Glyceraldehyde 3-phosphate + Acetaldehyde (R01066, EC 4.1.2.4). Catalysed by deoxyribose-phosphate aldolase: deoC (K9M53_03755).
  3-Oxoacyl-[acyl-carrier protein] <=> (3R)-3-Hydroxyacyl-[acyl-carrier protein]. (3R)-3-Hydroxyacyl-[acyl-carrier protein] + NADP+ <=> 3-Oxoacyl-[acyl-carrier protein] + NADPH + H+ (R02767, EC 1.1.1.100). Catalysed by 3-oxoacyl-[acyl-carrier protein] reductase: fabG.
  (3R)-3-Hydroxyacyl-[acyl-carrier protein] <=> trans-2,3-Dehydroacyl-[acyl-carrier protein]. (3R)-3-Hydroxyacyl-[acyl-carrier protein] <=> trans-2,3-Dehydroacyl-[acyl-carrier protein] + H2O (R10208, EC 4.2.1.59). Catalysed by UDP-3-O-[3-hydroxymyristoyl] N-acetylglucosamine deacetylase / 3-hydroxyacyl-[acyl-carrier-protein] dehydratase: K9M53_01620.
  UDP-N-acetylmuramoyl-L-alanine <=> UDP-N-acetylmuramoyl-L-alanyl-D-glutamate. ATP + UDP-N-acetylmuramoyl-L-alanine + D-Glutamate <=> ADP + Orthophosphate + UDP-N-acetylmuramoyl-L-alanyl-D-glutamate (R02783, EC 6.3.2.9). Catalysed by UDP-N-acetylmuramoylalanine--D-glutamate ligase: murD (K9M53_13745).
  UDP-N-acetylmuramoyl-L-alanyl-gamma-D-glutamyl-L-lysine <=> UDPMurNAc(oyl-L-Ala-D-gamma-Glu-L-Lys-D-Ala-D-Ala). ATP + UDP-N-acetylmuramoyl-L-alanyl-gamma-D-glutamyl-L-lysine + D-Alanyl-D-alanine <=> ADP + Orthophosphate + UDPMurNAc(oyl-L-Ala-D-gamma-Glu-L-Lys-D-Ala-D-Ala) (R04573, EC 6.3.2.10). Catalysed by Alr-MurF fusion protein: K9M53_03695; UDP-N-acetylmuramoyl-tripeptide--D-alanyl-D-alanine ligase: K9M53_12570.
  UDPMurNAc(oyl-L-Ala-D-gamma-Glu-L-Lys-D-Ala-D-Ala) <=> MurAc(oyl-L-Ala-D-gamma-Glu-L-Lys-D-Ala-D-Ala)-diphospho-undecaprenol. UDPMurNAc(oyl-L-Ala-D-gamma-Glu-L-Lys-D-Ala-D-Ala) + di-trans,poly-cis-Undecaprenyl phosphate <=> UMP + MurAc(oyl-L-Ala-D-gamma-Glu-L-Lys-D-Ala-D-Ala)-diphospho-undecaprenol (R05629, EC 2.7.8.13). Catalysed by phospho-N-acetylmuramoyl-pentapeptide-transferase: mraY.
  MurAc(oyl-L-Ala-D-gamma-Glu-L-Lys-D-Ala-D-Ala)-diphospho-undecaprenol <=> Undecaprenyl-diphospho-N-acetylmuramoyl-(N-acetylglucosamine)-L-alanyl-gamma-D-glutamyl-L-lysyl-D-alanyl-D-alanine. MurAc(oyl-L-Ala-D-gamma-Glu-L-Lys-D-Ala-D-Ala)-diphospho-undecaprenol + UDP-N-acetyl-alpha-D-glucosamine <=> Undecaprenyl-diphospho-N-acetylmuramoyl-(N-acetylglucosamine)-L-alanyl-gamma-D-glutamyl-L-lysyl-D-alanyl-D-alanine + UDP (R05662, EC 2.4.1.227). Catalysed by UDP-N-acetylglucosamine--N-acetylmuramyl-(pentapeptide) pyrophosphoryl-undecaprenol N-acetylglucosamine transferase: murG.
  XTP <=> Xanthosine 5'-phosphate. XTP + H2O <=> Xanthosine 5'-phosphate + Diphosphate (R02720, EC 3.6.1.66). Catalysed by XTP/dITP diphosphohydrolase: rdgB.
  Pantetheine <=> Pantetheine 4'-phosphate. ATP + Pantetheine <=> ADP + Pantetheine 4'-phosphate (R02971, EC 2.7.1.33). Catalysed by type III pantothenate kinase: K9M53_00070.
  UDP-N-acetylmuramoyl-L-alanine <=> UDP-N-acetylmuramate. ATP + UDP-N-acetylmuramate + L-Alanine <=> ADP + Orthophosphate + UDP-N-acetylmuramoyl-L-alanine (R03193, EC 6.3.2.8). Catalysed by UDP-N-acetylmuramate--alanine ligase: K9M53_10280, murC (K9M53_13730).
  3'-AMP <=> Adenosine. 3'-AMP + H2O <=> Adenosine + Orthophosphate (R01562, EC 3.1.3.6). Catalysed by 5'/3'-nucleotidase: surE.
  3'-UMP <=> Uridine. 3'-UMP + H2O <=> Uridine + Orthophosphate (R01877, EC 3.1.3.6). Catalysed by 5'/3'-nucleotidase: surE.
  Carbamate <=> Carbamoyl phosphate. ATP + Carbamate <=> ADP + Carbamoyl phosphate (R01395, EC 6.3.5.5). Catalysed by carbamoyl-phosphate synthase large subunit: carB; carbamoyl-phosphate synthase small subunit: carA.
  D-Allose 6-phosphate <=> D-Allulose 6-phosphate (R09030, EC 5.3.1.6). Catalysed by ribose 5-phosphate isomerase B: rpiB.
  L-Selenocysteine <=> L-Alanine + Hydrogen selenide. L-Selenocysteine + Reduced acceptor <=> Hydrogen selenide + L-Alanine + Acceptor (R03599, EC 4.4.1.16). Catalysed by cysteine desulfurase / selenocysteine lyase: K9M53_09430.
  Glutaminyl-tRNA <=> L-Glutamine. ATP + L-Glutamine + tRNA(Gln) <=> AMP + Diphosphate + Glutaminyl-tRNA (R03652, EC 6.1.1.18). Catalysed by glutaminyl-tRNA synthetase: K9M53_08200.
  Glutaminyl-tRNA <=> L-Glutamyl-tRNA(Gln). Glutaminyl-tRNA + L-Glutamate + Orthophosphate + ADP <=> L-Glutamyl-tRNA(Gln) + L-Glutamine + ATP + H2O (R03905, EC 6.3.5.7). Catalysed by aspartyl-tRNA(Asn)/glutamyl-tRNA(Gln) amidotransferase subunit A: gatA (K9M53_01600); aspartyl-tRNA(Asn)/glutamyl-tRNA(Gln) amidotransferase subunit B: gatB (K9M53_14825); aspartyl-tRNA(Asn)/glutamyl-tRNA(Gln) amidotransferase subunit C: gatC (K9M53_09075).
  3'-CMP <=> Cytidine. 3'-CMP + H2O <=> Cytidine + Orthophosphate (R02370, EC 3.1.3.6). Catalysed by 5'/3'-nucleotidase: surE.
  L-Selenocystathionine <=> Selenohomocysteine. L-Selenocystathionine + H2O <=> Selenohomocysteine + Ammonia + Pyruvate (R04941, EC 4.4.1.13). Catalysed by cysteine-S-conjugate beta-lyase: K9M53_15885.
  Selenohomocysteine <=> L-Selenomethionine. Selenohomocysteine + 5-Methyltetrahydropteroyltri-L-glutamate <=> L-Selenomethionine + Tetrahydropteroyltri-L-glutamate (R09365, EC 2.1.1.13, 2.1.1.14). Catalysed by 5-methyltetrahydrofolate--homocysteine methyltransferase: metH, K9M53_00915; 5-methyltetrahydropteroyltriglutamate--homocysteine methyltransferase: metE.
  L-Selenomethionine <=> Selenomethionyl-tRNA(Met). ATP + L-Selenomethionine + tRNA(Met) <=> AMP + Diphosphate + Selenomethionyl-tRNA(Met) (R04773, EC 6.1.1.10). Catalysed by methionyl-tRNA synthetase: metG (K9M53_02450).
  Guanosine 3'-phosphate <=> Guanosine. Guanosine 3'-phosphate + H2O <=> Guanosine + Orthophosphate (R02148, EC 3.1.3.6). Catalysed by 5'/3'-nucleotidase: surE.
  2-Hydroxy-1,4-benzoquinone <=> Benzene-1,2,4-triol. 2-Hydroxy-1,4-benzoquinone + NADH + H+ <=> Benzene-1,2,4-triol + NAD+ (R05399, EC 1.6.5.7). Catalysed by 2-hydroxy-1,4-benzoquinone reductase: K9M53_03830.
  L-Allothreonine <=> Glycine. L-Allothreonine <=> Glycine + Acetaldehyde (R06171, EC 4.1.2.48). Catalysed by threonine aldolase: K9M53_08945.
  (6Z,9Z,12Z)-Octadecatrienoic acid <=> Linoleate. Linoleate + 2 Reduced ferredoxin + Oxygen + 2 H+ <=> (6Z,9Z,12Z)-Octadecatrienoic acid + 2 Oxidized ferredoxin + 2 H2O (R07063, EC 1.14.19.46). Catalysed by sn-1 linoleoyl-lipid 6-desaturase: K9M53_08205.
  Linamarin <=> Acetone cyanohydrin. Linamarin + H2O <=> Acetone cyanohydrin + beta-D-Glucose (R10040, EC 3.2.1.21). Catalysed by beta-glucosidase: K9M53_09635, K9M53_09640, bglX; beta-glucosidase: K9M53_04600.
  (S)-2-Aminobutanoate <=> 2-Oxobutanoate. (S)-2-Aminobutanoate + 2-Oxoglutarate <=> 2-Oxobutanoate + L-Glutamate (R10991, EC 2.6.1.42). Catalysed by branched-chain amino acid aminotransferase: K9M53_02620, pabC.
  H. pylori KDO2-lipid IVA <=> Stearoyl-KDO2-lipid IVA. Octadecanoyl-[acyl-carrier protein] + H. pylori KDO2-lipid IVA <=> Stearoyl-KDO2-lipid IVA + Acyl-carrier protein (R12193, EC 2.3.1.-). Catalysed by Kdo2-lipid IVA lauroyltransferase/acyltransferase: K9M53_14430.
  Acyl-[acyl-carrier protein] <=> Acyl phosphate. Acyl-[acyl-carrier protein] + Orthophosphate <=> Acyl phosphate + Acyl-carrier protein (R12240, EC 2.3.1.274). Catalysed by phosphate acyltransferase: plsX (K9M53_12195).
  Daidzin <=> Daidzein. Daidzin + H2O <=> Daidzein + beta-D-Glucose (R13051, EC 3.2.1.21). Catalysed by beta-glucosidase: K9M53_09635, K9M53_09640, bglX; beta-glucosidase: K9M53_04600.
  Acyl-[acyl-carrier protein] + Malonyl-[acyl-carrier protein] <=> 3-Oxoacyl-[acyl-carrier protein] + CO2 + Acyl-carrier protein (R02768, EC 2.3.1.179). Catalysed by 3-oxoacyl-[acyl-carrier-protein] synthase II: fabF.

Other genes on the map:
  K9M53_05310: fatty acid desaturase [K00507; EC 1.14.19.1]
  K9M53_12110: fatty acid desaturase [K00507; EC 1.14.19.1]
  atpB (K9M53_01455): F0F1 ATP synthase subunit A [K02108]
  atpF (K9M53_01465): F0F1 ATP synthase subunit B [K02109]
  atpE (K9M53_01460): ATP synthase F0 subunit C [K02110]
  atpA (K9M53_01155): F0F1 ATP synthase subunit alpha [K02111; EC 7.1.2.2, 7.2.2.1]
  atpD (K9M53_13805): F0F1 ATP synthase subunit beta [K02112; EC 7.1.2.2, 7.2.2.1]
  atpH (K9M53_01470): ATP synthase F1 subunit delta [K02113]
  atpC (K9M53_13800): ATP synthase F1 subunit epsilon [K02114]
  atpG (K9M53_12585): ATP synthase F1 subunit gamma [K02115]
  K9M53_00425: cbb3-type cytochrome c oxidase subunit I [K02274; EC 7.1.1.9]
  K9M53_00420: cytochrome c oxidase subunit II [K02275; EC 7.1.1.9]
  K9M53_00435: heme-copper oxidase subunit III [K02276; EC 7.1.1.9]
  K9M53_00440: cytochrome c oxidase subunit 3 [K02276; EC 7.1.1.9]
  K9M53_03875: glycosyltransferase family 9 protein [K02843; EC 2.4.99.24]
  K9M53_13760: transpeptidase family protein [K03587; EC 3.4.16.4]
  mtgA (K9M53_16055): monofunctional biosynthetic peptidoglycan transglycosylase [K03814; EC 2.4.99.28]
  K9M53_08095: NAD(P)/FAD-dependent oxidoreductase [K03885; EC 1.6.5.9]
  K9M53_12935: transglycosylase domain-containing protein [K05366; EC 2.4.99.28, 3.4.16.4]
  K9M53_01345: penicillin-binding protein 2 [K05515; EC 3.4.16.4]
  K9M53_15035: D-alanyl-D-alanine carboxypeptidase [K07259; EC 3.4.16.4, 3.4.21.-]

Name of this pathway: Metabolic pathways - Ferruginibacter albus
KEGG pathway fei01100

Modules complete in this genome:
  Lysine biosynthesis, DAP aminotransferase pathway, aspartate => lysine (M00527)
  Valine/isoleucine biosynthesis, pyruvate => valine / 2-oxobutanoate => isoleucine (M00019)
  Cysteine biosynthesis, serine => cysteine (M00021)
  Tryptophan biosynthesis, chorismate => tryptophan (M00023)
  C10-C20 isoprenoid biosynthesis, bacteria (M00364)
  Histidine biosynthesis, PRPP => histidine (M00026)
  De novo purine biosynthesis, PRPP + glutamine => IMP (M00048)
  Adenine ribonucleotide biosynthesis, IMP => ADP,ATP (M00049)
  Guanine ribonucleotide biosynthesis, IMP => GDP,GTP (M00050)
  Pyrimidine ribonucleotide biosynthesis, UMP => UDP/UTP,CDP/CTP (M00052)
  Deoxyribonucleotide biosynthesis, ADP/GDP/CDP/UDP => dATP/dGTP/dCTP/dUTP (M00053)
  beta-Oxidation, acyl-CoA synthesis (M00086)
  NADH:quinone oxidoreductase, prokaryotes (M00144)
  Citrate cycle, first carbon oxidation, oxaloacetate => 2-oxoglutarate (M00010)
  Citrate cycle, second carbon oxidation, 2-oxoglutarate => oxaloacetate (M00011)
  Glycolysis, core module involving three-carbon compounds (M00002)
  Gluconeogenesis, oxaloacetate => fructose-6P (M00003)
  Pentose phosphate pathway (Pentose phosphate cycle) (M00004)
  PRPP biosynthesis, ribose-5P => PRPP (M00005)
  Pentose phosphate pathway, oxidative phase, glucose-6P => ribulose-5P (M00006)
  Glycolysis (Embden-Meyerhof pathway), glucose => pyruvate (M00001)
  NAD biosynthesis, aspartate => quinolinate => NAD (M00115)
  Pentose phosphate pathway, non-oxidative phase, fructose-6P => ribose-5P (M00007)
  Citrate cycle (TCA cycle, Krebs cycle) (M00009)
  Threonine biosynthesis, aspartate => homoserine => threonine (M00018)
  Coenzyme A biosynthesis, pantothenate => CoA (M00120)
  Heme biosynthesis, plants and bacteria, glutamate => heme (M00121)
  Biotin biosynthesis, pimeloyl-ACP/CoA => biotin (M00123)
  C5 isoprenoid biosynthesis, non-mevalonate pathway (M00096)
  Lycopene biosynthesis, geranylgeranyl-PP => lycopene (M00097)
  Isoleucine biosynthesis, pyruvate => 2-oxobutanoate (M00535)
  Cytochrome c oxidase, prokaryotes (M00155)
  Glycine cleavage system (M00621)
  Isoleucine biosynthesis, threonine => 2-oxobutanoate => isoleucine (M00570)
  Galacturonate degradation, bacteria, galacturonate => pyruvate + glyceraldehyde-3P (M00631)
  F-type ATPase, prokaryotes and chloroplasts (M00157)
  Leucine biosynthesis, 2-oxoisovalerate => 2-oxoisocaproate (M00432)
  Fatty acid biosynthesis, initiation (M00082)
  Fatty acid biosynthesis, elongation (M00083)
  CAM (Crassulacean acid metabolism), dark (M00168)
  Pyruvate oxidation, pyruvate => acetyl-CoA (M00307)
  Phosphatidylethanolamine (PE) biosynthesis, PA => PS => PE (M00093)
  Siroheme biosynthesis, glutamyl-tRNA => siroheme (M00846)
  dTDP-L-Rha biosynthesis, Glc-1P => dTDP-L-Rha (M00793)
  Glycogen biosynthesis, glucose-1P => glycogen/starch (M00854)
  Lipoic acid biosynthesis, plants and bacteria, octanoyl-ACP => dihydrolipoyl-E2/H (M00881)
  Proline degradation, proline => glutamate (M00970)
  Proline metabolism (M00972)
  GDP-L-Fuc biosynthesis, GDP-Man => GDP-L-Fuc (M01016)
  GDP-DDmanHep biosynthesis, sedoheptulose-7P => GDP-DDmanHep (M01028)
  UDP-GalNAcA biosynthesis, UDP-GlcNAc => UDP-GalNAcA (M01036)
  UDP-Galf biosynthesis, UDP-Glc => UDP-Galf (M01004)
  GDP-D-Rha biosynthesis, GDP-Man => GDP-D-Rha (M01018)
